Metabolic pathways - Burkholderia savannae (part 1 of 10)
KEGG pathway bsav01100
Organism: Burkholderia savannae (Prokaryotes > Bacteria > Betaproteobacteria > Burkholderia)
Genes are placed on KEGG's reference pathway by orthology. The organism may not use every step.
Class: Pathway map

## Fatty acid biosynthesis, elongation (module M00083, complete in this genome)
Step 1: Acetyl-[acyl-carrier protein] + Malonyl-[acyl-carrier protein] <=> Acetoacetyl-[acp]. Acetyl-[acyl-carrier protein] + Malonyl-[acyl-carrier protein] <=> Acetoacetyl-[acp] + CO2 + Acyl-carrier protein (R04355, EC 2.3.1.179). Catalysed by 3-oxoacyl-[acyl-carrier-protein] synthase II: WS86_06195.
Step 2: Acetoacetyl-[acp] <=> (3R)-3-Hydroxybutanoyl-[acyl-carrier protein]. (3R)-3-Hydroxybutanoyl-[acyl-carrier protein] + NADP+ <=> Acetoacetyl-[acp] + NADPH + H+ (R04533, EC 1.1.1.100). Catalysed by 3-oxoacyl-[acyl-carrier protein] reductase: fabG (WS86_06185), WS86_12990, fabG (WS86_13920), WS86_23075.
Step 3: (3R)-3-Hydroxybutanoyl-[acyl-carrier protein] <=> But-2-enoyl-[acyl-carrier protein]. (3R)-3-Hydroxybutanoyl-[acyl-carrier protein] <=> But-2-enoyl-[acyl-carrier protein] + H2O (R04428, EC 4.2.1.59). Catalysed by 3-hydroxyacyl-[acyl-carrier-protein] dehydratase: fabZ (WS86_07755).
Step 4: But-2-enoyl-[acyl-carrier protein] <=> Butyryl-[acp]. Butyryl-[acp] + NAD+ <=> But-2-enoyl-[acyl-carrier protein] + NADH + H+ (R04429, EC 1.3.1.9). Catalysed by enoyl-[acyl-carrier protein] reductase I: WS86_07445, WS86_22330; enoyl-[acyl-carrier protein] reductase / trans-2-enoyl-CoA reductase (NAD+): WS86_11075. Alternatively: Butyryl-[acp] + NADP+ <=> But-2-enoyl-[acyl-carrier protein] + NADPH + H+ (R04430, EC 1.3.1.10). Catalysed by enoyl-[acyl-carrier protein] reductase I: WS86_07445, WS86_22330.
Step 5: Butyryl-[acp] + Malonyl-[acyl-carrier protein] <=> 3-Oxohexanoyl-[acp]. Butyryl-[acp] + Malonyl-[acyl-carrier protein] <=> 3-Oxohexanoyl-[acp] + CO2 + Acyl-carrier protein (R04952, EC 2.3.1.179). Catalysed by 3-oxoacyl-[acyl-carrier-protein] synthase II: WS86_06195.
Step 6: 3-Oxohexanoyl-[acp] <=> (3R)-3-Hydroxyhexanoyl-[acyl-carrier protein]. (3R)-3-Hydroxyhexanoyl-[acyl-carrier protein] + NADP+ <=> 3-Oxohexanoyl-[acp] + NADPH + H+ (R04953, EC 1.1.1.100). Catalysed by 3-oxoacyl-[acyl-carrier protein] reductase: fabG, WS86_12990, WS86_23075.
Step 7: (3R)-3-Hydroxyhexanoyl-[acyl-carrier protein] <=> trans-Hex-2-enoyl-[acp]. (3R)-3-Hydroxyhexanoyl-[acyl-carrier protein] <=> trans-Hex-2-enoyl-[acp] + H2O (R04954, EC 4.2.1.59). Catalysed by 3-hydroxyacyl-[acyl-carrier-protein] dehydratase: fabZ.
Step 8: trans-Hex-2-enoyl-[acp] <=> Hexanoyl-[acp]. Hexanoyl-[acp] + NAD+ <=> trans-Hex-2-enoyl-[acp] + NADH + H+ (R04955, EC 1.3.1.9). Catalysed by enoyl-[acyl-carrier protein] reductase I: WS86_07445, WS86_22330; enoyl-[acyl-carrier protein] reductase / trans-2-enoyl-CoA reductase (NAD+): WS86_11075. Alternatively: Hexanoyl-[acp] + NADP+ <=> trans-Hex-2-enoyl-[acp] + NADPH + H+ (R04956, EC 1.3.1.10). Catalysed by enoyl-[acyl-carrier protein] reductase I: WS86_07445, WS86_22330.
Step 9: Hexanoyl-[acp] + Malonyl-[acyl-carrier protein] <=> 3-Oxooctanoyl-[acp]. Hexanoyl-[acp] + Malonyl-[acyl-carrier protein] <=> 3-Oxooctanoyl-[acp] + CO2 + Acyl-carrier protein (R04957, EC 2.3.1.179). Catalysed by 3-oxoacyl-[acyl-carrier-protein] synthase II: WS86_06195.
Step 10: 3-Oxooctanoyl-[acp] <=> (3R)-3-Hydroxyoctanoyl-[acyl-carrier protein]. (3R)-3-Hydroxyoctanoyl-[acyl-carrier protein] + NADP+ <=> 3-Oxooctanoyl-[acp] + NADPH + H+ (R04536, EC 1.1.1.100). Catalysed by 3-oxoacyl-[acyl-carrier protein] reductase: fabG, WS86_12990, WS86_23075.
Step 11: (3R)-3-Hydroxyoctanoyl-[acyl-carrier protein] <=> trans-Oct-2-enoyl-[acp]. (3R)-3-Hydroxyoctanoyl-[acyl-carrier protein] <=> trans-Oct-2-enoyl-[acp] + H2O (R04537, EC 4.2.1.59). Catalysed by 3-hydroxyacyl-[acyl-carrier-protein] dehydratase: fabZ.
Step 12: trans-Oct-2-enoyl-[acp] <=> Octanoyl-[acp]. Octanoyl-[acp] + NAD+ <=> trans-Oct-2-enoyl-[acp] + NADH + H+ (R04958, EC 1.3.1.9). Catalysed by enoyl-[acyl-carrier protein] reductase I: WS86_07445, WS86_22330; enoyl-[acyl-carrier protein] reductase / trans-2-enoyl-CoA reductase (NAD+): WS86_11075. Alternatively: Octanoyl-[acp] + NADP+ <=> trans-Oct-2-enoyl-[acp] + NADPH + H+ (R04959, EC 1.3.1.10). Catalysed by enoyl-[acyl-carrier protein] reductase I: WS86_07445, WS86_22330.
Step 13: Octanoyl-[acp] + Malonyl-[acyl-carrier protein] <=> 3-Oxodecanoyl-[acp]. Octanoyl-[acp] + Malonyl-[acyl-carrier protein] <=> 3-Oxodecanoyl-[acp] + CO2 + Acyl-carrier protein (R04960, EC 2.3.1.179). Catalysed by 3-oxoacyl-[acyl-carrier-protein] synthase II: WS86_06195.
Step 14: 3-Oxodecanoyl-[acp] <=> (3R)-3-Hydroxydecanoyl-[acyl-carrier protein]. (3R)-3-Hydroxydecanoyl-[acyl-carrier protein] + NADP+ <=> 3-Oxodecanoyl-[acp] + NADPH (R04534, EC 1.1.1.100). Catalysed by 3-oxoacyl-[acyl-carrier protein] reductase: fabG, WS86_12990, WS86_23075.
Step 15: (3R)-3-Hydroxydecanoyl-[acyl-carrier protein] <=> trans-Dec-2-enoyl-[acp]. (3R)-3-Hydroxydecanoyl-[acyl-carrier protein] <=> trans-Dec-2-enoyl-[acp] + H2O (R04535, EC 4.2.1.59). Catalysed by 3-hydroxyacyl-[acyl-carrier-protein] dehydratase: fabZ.
Step 16: trans-Dec-2-enoyl-[acp] <=> Decanoyl-[acp]. Decanoyl-[acp] + NAD+ <=> trans-Dec-2-enoyl-[acp] + NADH + H+ (R04961, EC 1.3.1.9). Catalysed by enoyl-[acyl-carrier protein] reductase I: WS86_07445, WS86_22330; enoyl-[acyl-carrier protein] reductase / trans-2-enoyl-CoA reductase (NAD+): WS86_11075. Alternatively: Decanoyl-[acp] + NADP+ <=> trans-Dec-2-enoyl-[acp] + NADPH + H+ (R04962, EC 1.3.1.10). Catalysed by enoyl-[acyl-carrier protein] reductase I: WS86_07445, WS86_22330.
Step 17: Decanoyl-[acp] + Malonyl-[acyl-carrier protein] <=> 3-Oxododecanoyl-[acp]. Decanoyl-[acp] + Malonyl-[acyl-carrier protein] <=> 3-Oxododecanoyl-[acp] + CO2 + Acyl-carrier protein (R04963, EC 2.3.1.179). Catalysed by 3-oxoacyl-[acyl-carrier-protein] synthase II: WS86_06195.
Step 18: 3-Oxododecanoyl-[acp] <=> (3R)-3-Hydroxydodecanoyl-[acyl-carrier protein]. (3R)-3-Hydroxydodecanoyl-[acyl-carrier protein] + NADP+ <=> 3-Oxododecanoyl-[acp] + NADPH + H+ (R04964, EC 1.1.1.100). Catalysed by 3-oxoacyl-[acyl-carrier protein] reductase: fabG, WS86_12990, WS86_23075.
Step 19: (3R)-3-Hydroxydodecanoyl-[acyl-carrier protein] <=> trans-Dodec-2-enoyl-[acp]. (3R)-3-Hydroxydodecanoyl-[acyl-carrier protein] <=> trans-Dodec-2-enoyl-[acp] + H2O (R04965, EC 4.2.1.59). Catalysed by 3-hydroxyacyl-[acyl-carrier-protein] dehydratase: fabZ.
Step 20: trans-Dodec-2-enoyl-[acp] <=> Dodecanoyl-[acyl-carrier protein]. Dodecanoyl-[acyl-carrier protein] + NAD+ <=> trans-Dodec-2-enoyl-[acp] + NADH + H+ (R04724, EC 1.3.1.9). Catalysed by enoyl-[acyl-carrier protein] reductase I: WS86_07445, WS86_22330; enoyl-[acyl-carrier protein] reductase / trans-2-enoyl-CoA reductase (NAD+): WS86_11075. Alternatively: Dodecanoyl-[acyl-carrier protein] + NADP+ <=> trans-Dodec-2-enoyl-[acp] + NADPH + H+ (R04725, EC 1.3.1.10). Catalysed by enoyl-[acyl-carrier protein] reductase I: WS86_07445, WS86_22330.
Step 21: Dodecanoyl-[acyl-carrier protein] + Malonyl-[acyl-carrier protein] <=> 3-Oxotetradecanoyl-[acp]. Dodecanoyl-[acyl-carrier protein] + Malonyl-[acyl-carrier protein] <=> 3-Oxotetradecanoyl-[acp] + CO2 + Acyl-carrier protein (R04726, EC 2.3.1.179). Catalysed by 3-oxoacyl-[acyl-carrier-protein] synthase II: WS86_06195.
Step 22: 3-Oxotetradecanoyl-[acp] <=> (3R)-3-Hydroxytetradecanoyl-[acyl-carrier protein]. (3R)-3-Hydroxytetradecanoyl-[acyl-carrier protein] + NADP+ <=> 3-Oxotetradecanoyl-[acp] + NADPH + H+ (R04566, EC 1.1.1.100). Catalysed by 3-oxoacyl-[acyl-carrier protein] reductase: fabG, WS86_12990, WS86_23075.
Step 23: (3R)-3-Hydroxytetradecanoyl-[acyl-carrier protein] <=> trans-Tetradec-2-enoyl-[acp]. (3R)-3-Hydroxytetradecanoyl-[acyl-carrier protein] <=> trans-Tetradec-2-enoyl-[acp] + H2O (R04568, EC 4.2.1.59). Catalysed by 3-hydroxyacyl-[acyl-carrier-protein] dehydratase: fabZ.
Step 24: trans-Tetradec-2-enoyl-[acp] <=> Tetradecanoyl-[acp]. Tetradecanoyl-[acp] + NAD+ <=> trans-Tetradec-2-enoyl-[acp] + NADH + H+ (R04966, EC 1.3.1.9). Catalysed by enoyl-[acyl-carrier protein] reductase I: WS86_07445, WS86_22330; enoyl-[acyl-carrier protein] reductase / trans-2-enoyl-CoA reductase (NAD+): WS86_11075. Alternatively: Tetradecanoyl-[acp] + NADP+ <=> trans-Tetradec-2-enoyl-[acp] + NADPH + H+ (R04967, EC 1.3.1.10). Catalysed by enoyl-[acyl-carrier protein] reductase I: WS86_07445, WS86_22330.
Step 25: Tetradecanoyl-[acp] + Malonyl-[acyl-carrier protein] <=> 3-Oxohexadecanoyl-[acp]. Tetradecanoyl-[acp] + Malonyl-[acyl-carrier protein] <=> 3-Oxohexadecanoyl-[acp] + CO2 + Acyl-carrier protein (R04968, EC 2.3.1.179). Catalysed by 3-oxoacyl-[acyl-carrier-protein] synthase II: WS86_06195.
Step 26: 3-Oxohexadecanoyl-[acp] <=> (3R)-3-Hydroxypalmitoyl-[acyl-carrier protein]. (3R)-3-Hydroxypalmitoyl-[acyl-carrier protein] + NADP+ <=> 3-Oxohexadecanoyl-[acp] + NADPH + H+ (R04543, EC 1.1.1.100). Catalysed by 3-oxoacyl-[acyl-carrier protein] reductase: fabG, WS86_12990, WS86_23075.
Step 27: (3R)-3-Hydroxypalmitoyl-[acyl-carrier protein] <=> trans-Hexadec-2-enoyl-[acp]. (3R)-3-Hydroxypalmitoyl-[acyl-carrier protein] <=> trans-Hexadec-2-enoyl-[acp] + H2O (R04544, EC 4.2.1.59). Catalysed by 3-hydroxyacyl-[acyl-carrier-protein] dehydratase: fabZ.
Step 28: trans-Hexadec-2-enoyl-[acp] <=> Hexadecanoyl-[acp]. Hexadecanoyl-[acp] + NAD+ <=> trans-Hexadec-2-enoyl-[acp] + NADH + H+ (R04969, EC 1.3.1.9). Catalysed by enoyl-[acyl-carrier protein] reductase I: WS86_07445, WS86_22330; enoyl-[acyl-carrier protein] reductase / trans-2-enoyl-CoA reductase (NAD+): WS86_11075. Alternatively: Hexadecanoyl-[acp] + NADP+ <=> trans-Hexadec-2-enoyl-[acp] + NADPH + H+ (R04970, EC 1.3.1.10). Catalysed by enoyl-[acyl-carrier protein] reductase I: WS86_07445, WS86_22330.

## beta-Oxidation (module M00087, complete in this genome)
Step 1: Palmitoyl-CoA <=> trans-Hexadec-2-enoyl-CoA. Palmitoyl-CoA + FAD <=> trans-Hexadec-2-enoyl-CoA + FADH2 (R01279, EC 1.3.8.7, 1.3.8.8). Catalysed by acyl-CoA dehydrogenase: WS86_12645, WS86_15920, WS86_16450, WS86_24645, WS86_28410, WS86_29355; long-chain-acyl-CoA dehydrogenase: WS86_00480.
Step 2: trans-Hexadec-2-enoyl-CoA <=> (S)-3-Hydroxyhexadecanoyl-CoA. (S)-3-Hydroxyhexadecanoyl-CoA <=> trans-Hexadec-2-enoyl-CoA + H2O (R04738, EC 4.2.1.17). Catalysed by enoyl-CoA hydratase: WS86_03000; 3-hydroxyacyl-CoA dehydrogenase / enoyl-CoA hydratase / 3-hydroxybutyryl-CoA epimerase: WS86_00470.
Step 3: (S)-3-Hydroxyhexadecanoyl-CoA <=> 3-Oxopalmitoyl-CoA. (S)-3-Hydroxyhexadecanoyl-CoA + NAD+ <=> 3-Oxopalmitoyl-CoA + NADH + H+ (R04737, EC 1.1.1.35). Catalysed by 3-hydroxyacyl-CoA dehydrogenase / enoyl-CoA hydratase / 3-hydroxybutyryl-CoA epimerase: WS86_00470; 3-hydroxyacyl-CoA dehydrogenase: WS86_08270, WS86_15750, WS86_16770.
Step 4: 3-Oxopalmitoyl-CoA <=> Tetradecanoyl-CoA + Acetyl-CoA. Tetradecanoyl-CoA + Acetyl-CoA <=> CoA + 3-Oxopalmitoyl-CoA (R03991, EC 2.3.1.16). Catalysed by acetyl-CoA acyltransferase: WS86_15745.
Step 5: Tetradecanoyl-CoA <=> trans-Tetradec-2-enoyl-CoA. Tetradecanoyl-CoA + FAD <=> trans-Tetradec-2-enoyl-CoA + FADH2 (R03990, EC 1.3.8.7, 1.3.8.8). Catalysed by acyl-CoA dehydrogenase: WS86_12645, WS86_15920, WS86_16450, WS86_24645, WS86_28410, WS86_29355; long-chain-acyl-CoA dehydrogenase: WS86_00480.
Step 6: trans-Tetradec-2-enoyl-CoA <=> (S)-3-Hydroxytetradecanoyl-CoA. (S)-3-Hydroxytetradecanoyl-CoA <=> trans-Tetradec-2-enoyl-CoA + H2O (R04740, EC 4.2.1.17). Catalysed by enoyl-CoA hydratase: WS86_03000; 3-hydroxyacyl-CoA dehydrogenase / enoyl-CoA hydratase / 3-hydroxybutyryl-CoA epimerase: WS86_00470.
Step 7: (S)-3-Hydroxytetradecanoyl-CoA <=> 3-Oxotetradecanoyl-CoA. (S)-3-Hydroxytetradecanoyl-CoA + NAD+ <=> 3-Oxotetradecanoyl-CoA + NADH (R04739, EC 1.1.1.35). Catalysed by 3-hydroxyacyl-CoA dehydrogenase / enoyl-CoA hydratase / 3-hydroxybutyryl-CoA epimerase: WS86_00470; 3-hydroxyacyl-CoA dehydrogenase: WS86_08270, WS86_15750, WS86_16770.
Step 8: 3-Oxotetradecanoyl-CoA <=> Lauroyl-CoA + Acetyl-CoA. Lauroyl-CoA + Acetyl-CoA <=> CoA + 3-Oxotetradecanoyl-CoA (R03858, EC 2.3.1.16). Catalysed by acetyl-CoA acyltransferase: WS86_15745.
Step 9: Lauroyl-CoA <=> 2-trans-Dodecenoyl-CoA. Lauroyl-CoA + FAD <=> 2-trans-Dodecenoyl-CoA + FADH2 (R03857, EC 1.3.8.7, 1.3.8.8). Catalysed by acyl-CoA dehydrogenase: WS86_12645, WS86_15920, WS86_16450, WS86_24645, WS86_28410, WS86_29355; long-chain-acyl-CoA dehydrogenase: WS86_00480.
Step 10: 2-trans-Dodecenoyl-CoA <=> (S)-3-Hydroxydodecanoyl-CoA. (S)-3-Hydroxydodecanoyl-CoA <=> 2-trans-Dodecenoyl-CoA + H2O (R04170, EC 4.2.1.17). Catalysed by enoyl-CoA hydratase: WS86_03000; 3-hydroxyacyl-CoA dehydrogenase / enoyl-CoA hydratase / 3-hydroxybutyryl-CoA epimerase: WS86_00470.
Step 11: (S)-3-Hydroxydodecanoyl-CoA <=> 3-Oxododecanoyl-CoA. (S)-3-Hydroxydodecanoyl-CoA + NAD+ <=> 3-Oxododecanoyl-CoA + NADH + H+ (R04741, EC 1.1.1.35). Catalysed by 3-hydroxyacyl-CoA dehydrogenase / enoyl-CoA hydratase / 3-hydroxybutyryl-CoA epimerase: WS86_00470; 3-hydroxyacyl-CoA dehydrogenase: WS86_08270, WS86_15750, WS86_16770.
Step 12: 3-Oxododecanoyl-CoA <=> Decanoyl-CoA + Acetyl-CoA. Decanoyl-CoA + Acetyl-CoA <=> CoA + 3-Oxododecanoyl-CoA (R04742, EC 2.3.1.16). Catalysed by acetyl-CoA acyltransferase: WS86_15745.
Step 13: Decanoyl-CoA <=> trans-Dec-2-enoyl-CoA. Decanoyl-CoA + FAD <=> trans-Dec-2-enoyl-CoA + FADH2 (R04754, EC 1.3.8.7, 1.3.8.8). Catalysed by acyl-CoA dehydrogenase: WS86_12645, WS86_15920, WS86_16450, WS86_24645, WS86_28410, WS86_29355; long-chain-acyl-CoA dehydrogenase: WS86_00480.
Step 14: trans-Dec-2-enoyl-CoA <=> (S)-Hydroxydecanoyl-CoA. (S)-Hydroxydecanoyl-CoA <=> trans-Dec-2-enoyl-CoA + H2O (R04744, EC 4.2.1.17). Catalysed by enoyl-CoA hydratase: WS86_03000; 3-hydroxyacyl-CoA dehydrogenase / enoyl-CoA hydratase / 3-hydroxybutyryl-CoA epimerase: WS86_00470.
Step 15: (S)-Hydroxydecanoyl-CoA <=> 3-Oxodecanoyl-CoA. (S)-Hydroxydecanoyl-CoA + NAD+ <=> 3-Oxodecanoyl-CoA + NADH + H+ (R04743, EC 1.1.1.35). Catalysed by 3-hydroxyacyl-CoA dehydrogenase: WS86_08270, WS86_15750, WS86_16770.
Step 16: 3-Oxodecanoyl-CoA <=> Octanoyl-CoA + Acetyl-CoA. Octanoyl-CoA + Acetyl-CoA <=> CoA + 3-Oxodecanoyl-CoA (R03778, EC 2.3.1.16). Catalysed by acetyl-CoA acyltransferase: WS86_15745.
Step 17: Octanoyl-CoA <=> trans-Oct-2-enoyl-CoA. Octanoyl-CoA + FAD <=> trans-Oct-2-enoyl-CoA + FADH2 (R03777, EC 1.3.8.7, 1.3.8.8). Catalysed by acyl-CoA dehydrogenase: WS86_12645, WS86_15920, WS86_16450, WS86_24645, WS86_28410, WS86_29355; long-chain-acyl-CoA dehydrogenase: WS86_00480.
Step 18: trans-Oct-2-enoyl-CoA <=> (S)-3-Hydroxyoctanoyl-CoA. (S)-3-Hydroxyoctanoyl-CoA <=> trans-Oct-2-enoyl-CoA + H2O (R04746, EC 4.2.1.17). Catalysed by enoyl-CoA hydratase: WS86_03000; 3-hydroxyacyl-CoA dehydrogenase / enoyl-CoA hydratase / 3-hydroxybutyryl-CoA epimerase: WS86_00470.
Step 19: (S)-3-Hydroxyoctanoyl-CoA <=> 3-Oxooctanoyl-CoA. (S)-3-Hydroxyoctanoyl-CoA + NAD+ <=> 3-Oxooctanoyl-CoA + NADH + H+ (R04745, EC 1.1.1.35). Catalysed by 3-hydroxyacyl-CoA dehydrogenase / enoyl-CoA hydratase / 3-hydroxybutyryl-CoA epimerase: WS86_00470; 3-hydroxyacyl-CoA dehydrogenase: WS86_08270, WS86_15750, WS86_16770.
Step 20: 3-Oxooctanoyl-CoA <=> Hexanoyl-CoA + Acetyl-CoA. Hexanoyl-CoA + Acetyl-CoA <=> CoA + 3-Oxooctanoyl-CoA (R04747, EC 2.3.1.16). Catalysed by acetyl-CoA acyltransferase: WS86_15745.
Step 21: Hexanoyl-CoA <=> trans-Hex-2-enoyl-CoA. Hexanoyl-CoA + FAD <=> trans-Hex-2-enoyl-CoA + FADH2 (R04751, EC 1.3.8.7, 1.3.8.8). Catalysed by acyl-CoA dehydrogenase: WS86_12645, WS86_15920, WS86_16450, WS86_24645, WS86_28410, WS86_29355; long-chain-acyl-CoA dehydrogenase: WS86_00480.
Step 22: trans-Hex-2-enoyl-CoA <=> (S)-Hydroxyhexanoyl-CoA. (S)-Hydroxyhexanoyl-CoA <=> trans-Hex-2-enoyl-CoA + H2O (R04749, EC 4.2.1.17). Catalysed by enoyl-CoA hydratase: WS86_03000; 3-hydroxyacyl-CoA dehydrogenase / enoyl-CoA hydratase / 3-hydroxybutyryl-CoA epimerase: WS86_00470.
Step 23: (S)-Hydroxyhexanoyl-CoA <=> 3-Oxohexanoyl-CoA. (S)-Hydroxyhexanoyl-CoA + NAD+ <=> 3-Oxohexanoyl-CoA + NADH + H+ (R04748, EC 1.1.1.35). Catalysed by 3-hydroxyacyl-CoA dehydrogenase / enoyl-CoA hydratase / 3-hydroxybutyryl-CoA epimerase: WS86_00470; 3-hydroxyacyl-CoA dehydrogenase: WS86_08270, WS86_15750, WS86_16770.
Step 24: 3-Oxohexanoyl-CoA <=> Butanoyl-CoA + Acetyl-CoA. Acetyl-CoA + Butanoyl-CoA <=> CoA + 3-Oxohexanoyl-CoA (R01177, EC 2.3.1.16, 2.3.1.9). Catalysed by acetyl-CoA C-acetyltransferase: WS86_00475, WS86_08280, WS86_08860, WS86_08895, WS86_17005, WS86_17035; acetyl-CoA acyltransferase: WS86_15745.
Step 25: Butanoyl-CoA <=> Crotonoyl-CoA. Butanoyl-CoA + FAD <=> FADH2 + Crotonoyl-CoA (R01175, EC 1.3.8.7). Catalysed by acyl-CoA dehydrogenase: WS86_12645, WS86_15920, WS86_16450, WS86_24645, WS86_28410, WS86_29355.
Step 26: Crotonoyl-CoA <=> (S)-3-Hydroxybutanoyl-CoA. (S)-3-Hydroxybutanoyl-CoA <=> Crotonoyl-CoA + H2O (R03026, EC 4.2.1.17). Catalysed by enoyl-CoA hydratase: WS86_03000; 3-hydroxyacyl-CoA dehydrogenase / enoyl-CoA hydratase / 3-hydroxybutyryl-CoA epimerase: WS86_00470.
Step 27: (S)-3-Hydroxybutanoyl-CoA <=> Acetoacetyl-CoA. (S)-3-Hydroxybutanoyl-CoA + NAD+ <=> Acetoacetyl-CoA + NADH + H+ (R01975, EC 1.1.1.35). Catalysed by 3-hydroxyacyl-CoA dehydrogenase / enoyl-CoA hydratase / 3-hydroxybutyryl-CoA epimerase: WS86_00470; 3-hydroxyacyl-CoA dehydrogenase: WS86_08270, WS86_15750, WS86_16770.
Step 28: Acetoacetyl-CoA <=> Acetyl-CoA. 2 Acetyl-CoA <=> CoA + Acetoacetyl-CoA (R00238, EC 2.3.1.16, 2.3.1.9). Catalysed by acetyl-CoA C-acetyltransferase: WS86_00475, WS86_08280, WS86_08860, WS86_08895, WS86_17005, WS86_17035; acetyl-CoA acyltransferase: WS86_15745.

## Tetrahydrofolate biosynthesis, GTP => THF (module M00126, complete in this genome)
Step 1: GTP <=> Formamidopyrimidine nucleoside triphosphate. GTP + H2O <=> Formamidopyrimidine nucleoside triphosphate (R00428, EC 3.5.4.16). Catalysed by GTP cyclohydrolase IA: WS86_30705; GTP cyclohydrolase IB: WS86_27915.
Step 2: Formamidopyrimidine nucleoside triphosphate <=> 2,5-Diaminopyrimidine nucleoside triphosphate. Formamidopyrimidine nucleoside triphosphate + H2O <=> 2,5-Diaminopyrimidine nucleoside triphosphate + Formate (R05046, EC 3.5.4.16). Catalysed by GTP cyclohydrolase IA: WS86_30705; GTP cyclohydrolase IB: WS86_27915.
Step 3: 2,5-Diaminopyrimidine nucleoside triphosphate <=> 2,5-Diamino-6-(5'-triphosphoryl-3',4'-trihydroxy-2'-oxopentyl)-amino-4-oxopyrimidine (R05048, EC 3.5.4.16). Catalysed by GTP cyclohydrolase IA: WS86_30705; GTP cyclohydrolase IB: WS86_27915.
Step 4: 2,5-Diamino-6-(5'-triphosphoryl-3',4'-trihydroxy-2'-oxopentyl)-amino-4-oxopyrimidine <=> 7,8-Dihydroneopterin 3'-triphosphate. 7,8-Dihydroneopterin 3'-triphosphate + H2O <=> 2,5-Diamino-6-(5'-triphosphoryl-3',4'-trihydroxy-2'-oxopentyl)-amino-4-oxopyrimidine (R04639, EC 3.5.4.16). Catalysed by GTP cyclohydrolase IA: WS86_30705; GTP cyclohydrolase IB: WS86_27915.
Step 5: 7,8-Dihydroneopterin 3'-triphosphate <=> Dihydroneopterin phosphate. 7,8-Dihydroneopterin 3'-triphosphate + H2O <=> Dihydroneopterin phosphate + Diphosphate (R04638, EC 3.6.1.67). Catalysed by dihydroneopterin triphosphate diphosphatase: WS86_15770.
Step 6: Dihydroneopterin phosphate <=> 7,8-Dihydroneopterin. Reaction R04621. No gene is listed for this step.
  Alternative to steps 5-6: 7,8-Dihydroneopterin 3'-triphosphate <=> 7,8-Dihydroneopterin. 7,8-Dihydroneopterin 3'-triphosphate + 3 H2O <=> 7,8-Dihydroneopterin + 3 Orthophosphate (R04620, EC 3.1.3.1). Catalysed by alkaline phosphatase: WS86_17085, WS86_17090.
Step 7: 7,8-Dihydroneopterin <=> 6-(Hydroxymethyl)-7,8-dihydropterin. 7,8-Dihydroneopterin <=> Glycolaldehyde + 6-(Hydroxymethyl)-7,8-dihydropterin (R03504, EC 4.1.2.25). Catalysed by 7,8-dihydroneopterin aldolase/epimerase/oxygenase: WS86_17500, WS86_26095.
Step 8: 6-(Hydroxymethyl)-7,8-dihydropterin <=> 6-Hydroxymethyl-7,8-dihydropterin diphosphate. ATP + 6-(Hydroxymethyl)-7,8-dihydropterin <=> AMP + 6-Hydroxymethyl-7,8-dihydropterin diphosphate (R03503, EC 2.7.6.3). Catalysed by 2-amino-4-hydroxy-6-hydroxymethyldihydropteridine diphosphokinase: WS86_04130.
Step 9: From the product of step 7: 6-(Hydroxymethyl)-7,8-dihydropterin <=> Dihydropteroate. 6-(Hydroxymethyl)-7,8-dihydropterin + 4-Aminobenzoate <=> Dihydropteroate + H2O (R03066, EC 2.5.1.15). Catalysed by dihydropteroate synthase: WS86_11895.
Step 10: From the product of step 8: 6-Hydroxymethyl-7,8-dihydropterin diphosphate <=> Dihydropteroate. 6-Hydroxymethyl-7,8-dihydropterin diphosphate + 4-Aminobenzoate <=> Diphosphate + Dihydropteroate (R03067, EC 2.5.1.15). Catalysed by dihydropteroate synthase: WS86_11895.
Step 11: Dihydropteroate <=> Dihydrofolate. ATP + Dihydropteroate + L-Glutamate <=> ADP + Orthophosphate + Dihydrofolate (R02237, EC 6.3.2.12, 6.3.2.17). Catalysed by dihydrofolate synthase / folylpolyglutamate synthase: WS86_27375.
Step 12: Dihydrofolate <=> Tetrahydrofolate. Tetrahydrofolate + NAD+ <=> Dihydrofolate + NADH + H+ (R00936, EC 1.5.1.3). Catalysed by dihydrofolate reductase: WS86_05955. Alternatively: Tetrahydrofolate + NADP+ <=> Dihydrofolate + NADPH + H+ (R00939, EC 1.5.1.3). Catalysed by dihydrofolate reductase: WS86_05955.

## Citrate cycle (TCA cycle, Krebs cycle) (module M00009, complete in this genome)
Step 1: Acetyl-CoA + Oxaloacetate <=> Citrate. Citrate + CoA <=> Acetyl-CoA + H2O + Oxaloacetate (R00351, EC 2.3.3.1, 2.3.3.5). Catalysed by citrate synthase: gltA (WS86_27475); 2-methylcitrate synthase: WS86_19805.
Step 2: Citrate <=> Isocitrate. Citrate <=> cis-Aconitate + H2O (R01325, EC 4.2.1.3). Catalysed by aconitate hydratase: acnA (WS86_27530). Then: Isocitrate <=> cis-Aconitate + H2O (R01900, EC 4.2.1.3). Catalysed by aconitate hydratase: acnA. Alternatively: Citrate <=> Isocitrate (R01324, EC 4.2.1.3). Catalysed by aconitate hydratase: acnA.
Step 3: Isocitrate <=> 2-Oxoglutarate. Isocitrate + NADP+ <=> Oxalosuccinate + NADPH + H+ (R01899, EC 1.1.1.42). Catalysed by isocitrate dehydrogenase: WS86_14465. Then: Oxalosuccinate <=> 2-Oxoglutarate + CO2 (R00268, EC 1.1.1.42). Catalysed by isocitrate dehydrogenase: WS86_14465. Alternatively: Isocitrate + NADP+ <=> 2-Oxoglutarate + CO2 + NADPH + H+ (R00267, EC 1.1.1.42). Catalysed by isocitrate dehydrogenase: WS86_14465.
Step 4: 2-Oxoglutarate + Enzyme N6-(lipoyl)lysine => [Dihydrolipoyllysine-residue succinyltransferase] S-succinyldihydrolipoyllysine. 2-Oxoglutarate + Thiamin diphosphate <=> 3-Carboxy-1-hydroxypropyl-ThPP + CO2 (R00621, EC 1.2.4.2). Catalysed by 2-oxoglutarate dehydrogenase E1 component: sucA (WS86_10545). Then: 3-Carboxy-1-hydroxypropyl-ThPP + Enzyme N6-(lipoyl)lysine <=> [Dihydrolipoyllysine-residue succinyltransferase] S-succinyldihydrolipoyllysine + Thiamin diphosphate (R03316, EC 1.2.4.2). Catalysed by 2-oxoglutarate dehydrogenase E1 component: sucA. Alternatively: 2-Oxoglutarate + Enzyme N6-(lipoyl)lysine <=> [Dihydrolipoyllysine-residue succinyltransferase] S-succinyldihydrolipoyllysine + CO2 (R01700, EC 1.2.4.2). Catalysed by 2-oxoglutarate dehydrogenase E1 component: sucA.
Step 5: [Dihydrolipoyllysine-residue succinyltransferase] S-succinyldihydrolipoyllysine => Succinyl-CoA + Enzyme N6-(dihydrolipoyl)lysine. Succinyl-CoA + Enzyme N6-(dihydrolipoyl)lysine <=> CoA + [Dihydrolipoyllysine-residue succinyltransferase] S-succinyldihydrolipoyllysine (R02570, EC 2.3.1.61). Catalysed by 2-oxoglutarate dehydrogenase E2 component (dihydrolipoamide succinyltransferase): WS86_10540.
Step 6: Enzyme N6-(dihydrolipoyl)lysine <=> Enzyme N6-(lipoyl)lysine. Enzyme N6-(dihydrolipoyl)lysine + NAD+ <=> Enzyme N6-(lipoyl)lysine + NADH + H+ (R07618, EC 1.8.1.4). Catalysed by dihydrolipoyl dehydrogenase: WS86_07075, WS86_10535, WS86_19095.
Step 7: Succinyl-CoA <=> Succinate. ATP + Succinate + CoA <=> ADP + Orthophosphate + Succinyl-CoA (R00405, EC 6.2.1.5). Catalysed by succinyl-CoA synthetase alpha subunit: WS86_15080; succinyl-CoA synthetase beta subunit: sucC (WS86_15085). Alternatively: Succinyl-CoA + Acetate <=> Acetyl-CoA + Succinate (R10343, EC 2.8.3.18). Catalysed by succinyl-CoA:acetate CoA-transferase: WS86_21265.
Step 8: Succinate <=> Fumarate. Quinone + Succinate <=> Hydroquinone + Fumarate (R02164, EC 1.3.5.1). Catalysed by succinate dehydrogenase flavoprotein subunit: WS86_27490; succinate dehydrogenase iron-sulfur subunit: sdhB (WS86_27485); succinate dehydrogenase cytochrome b subunit: WS86_27500; succinate dehydrogenase membrane anchor subunit: WS86_27495.
Step 9: Fumarate <=> (S)-Malate. (S)-Malate <=> Fumarate + H2O (R01082, EC 4.2.1.2). Catalysed by fumarate hydratase, class I: WS86_20750; fumarate hydratase, class II: WS86_06010.
Step 10: (S)-Malate <=> Oxaloacetate. (S)-Malate + NAD+ <=> Oxaloacetate + NADH + H+ (R00342, EC 1.1.1.37). Catalysed by malate dehydrogenase: WS86_27510.

## De novo purine biosynthesis, PRPP + glutamine => IMP (module M00048, complete in this genome)
Step 1: 5-Phospho-alpha-D-ribose 1-diphosphate + L-Glutamine <=> 5-Phosphoribosylamine. 5-Phosphoribosylamine + Diphosphate + L-Glutamate <=> L-Glutamine + 5-Phospho-alpha-D-ribose 1-diphosphate + H2O (R01072, EC 2.4.2.14). Catalysed by amidophosphoribosyltransferase: WS86_27360.
Step 2: 5-Phosphoribosylamine <=> 5'-Phosphoribosylglycinamide. ATP + 5-Phosphoribosylamine + Glycine <=> ADP + Orthophosphate + 5'-Phosphoribosylglycinamide (R04144, EC 6.3.4.13). Catalysed by phosphoribosylamine---glycine ligase: WS86_13005.
Step 3: 5'-Phosphoribosylglycinamide <=> 5'-Phosphoribosyl-N-formylglycinamide. 10-Formyltetrahydrofolate + 5'-Phosphoribosylglycinamide <=> Tetrahydrofolate + 5'-Phosphoribosyl-N-formylglycinamide (R04325, EC 2.1.2.2). Catalysed by phosphoribosylglycinamide formyltransferase 1: WS86_14400. Alternatively: Formate + ATP + 5'-Phosphoribosylglycinamide <=> ADP + Orthophosphate + 5'-Phosphoribosyl-N-formylglycinamide (R06974, EC 6.3.1.21). Catalysed by phosphoribosylglycinamide formyltransferase 2: WS86_13190.
Step 4: 5'-Phosphoribosyl-N-formylglycinamide <=> 2-(Formamido)-N1-(5'-phosphoribosyl)acetamidine. ATP + 5'-Phosphoribosyl-N-formylglycinamide + L-Glutamine + H2O <=> ADP + Orthophosphate + 2-(Formamido)-N1-(5'-phosphoribosyl)acetamidine + L-Glutamate (R04463, EC 6.3.5.3). Catalysed by phosphoribosylformylglycinamidine synthase: WS86_08230.
Step 5: 2-(Formamido)-N1-(5'-phosphoribosyl)acetamidine <=> Aminoimidazole ribotide. ATP + 2-(Formamido)-N1-(5'-phosphoribosyl)acetamidine <=> ADP + Orthophosphate + Aminoimidazole ribotide (R04208, EC 6.3.3.1). Catalysed by phosphoribosylformylglycinamidine cyclo-ligase: WS86_04150.
Step 6: Aminoimidazole ribotide <=> 5-Carboxyamino-1-(5-phospho-D-ribosyl)imidazole. ATP + Aminoimidazole ribotide + HCO3- <=> ADP + Orthophosphate + 5-Carboxyamino-1-(5-phospho-D-ribosyl)imidazole (R07404, EC 6.3.4.18). Catalysed by 5-(carboxyamino)imidazole ribonucleotide synthase: WS86_14970.
Step 7: 5-Carboxyamino-1-(5-phospho-D-ribosyl)imidazole <=> 1-(5-Phospho-D-ribosyl)-5-amino-4-imidazolecarboxylate (R07405, EC 5.4.99.18). Catalysed by 5-(carboxyamino)imidazole ribonucleotide mutase: WS86_14975.
Step 8: 1-(5-Phospho-D-ribosyl)-5-amino-4-imidazolecarboxylate <=> 1-(5'-Phosphoribosyl)-5-amino-4-(N-succinocarboxamide)-imidazole. ATP + 1-(5-Phospho-D-ribosyl)-5-amino-4-imidazolecarboxylate + L-Aspartate <=> ADP + Orthophosphate + 1-(5'-Phosphoribosyl)-5-amino-4-(N-succinocarboxamide)-imidazole (R04591, EC 6.3.2.6). Catalysed by phosphoribosylaminoimidazole-succinocarboxamide synthase: WS86_14980.
Step 9: 1-(5'-Phosphoribosyl)-5-amino-4-(N-succinocarboxamide)-imidazole <=> 1-(5'-Phosphoribosyl)-5-amino-4-imidazolecarboxamide. 1-(5'-Phosphoribosyl)-5-amino-4-(N-succinocarboxamide)-imidazole <=> Fumarate + 1-(5'-Phosphoribosyl)-5-amino-4-imidazolecarboxamide (R04559, EC 4.3.2.2). Catalysed by adenylosuccinate lyase: WS86_03605.
Step 10: 1-(5'-Phosphoribosyl)-5-amino-4-imidazolecarboxamide <=> 1-(5'-Phosphoribosyl)-5-formamido-4-imidazolecarboxamide. 10-Formyltetrahydrofolate + 1-(5'-Phosphoribosyl)-5-amino-4-imidazolecarboxamide <=> Tetrahydrofolate + 1-(5'-Phosphoribosyl)-5-formamido-4-imidazolecarboxamide (R04560, EC 2.1.2.3). Catalysed by phosphoribosylaminoimidazolecarboxamide formyltransferase / IMP cyclohydrolase: purH (WS86_03740).
Step 11: 1-(5'-Phosphoribosyl)-5-formamido-4-imidazolecarboxamide <=> IMP. IMP + H2O <=> 1-(5'-Phosphoribosyl)-5-formamido-4-imidazolecarboxamide (R01127, EC 3.5.4.10). Catalysed by phosphoribosylaminoimidazolecarboxamide formyltransferase / IMP cyclohydrolase: purH.

## Pentose phosphate pathway (Pentose phosphate cycle) (module M00004, complete in this genome)
Step 1: beta-D-Glucose 6-phosphate <=> D-Glucono-1,5-lactone 6-phosphate. beta-D-Glucose 6-phosphate + NADP+ <=> D-Glucono-1,5-lactone 6-phosphate + NADPH + H+ (R02736, EC 1.1.1.363, 1.1.1.49). Catalysed by glucose-6-phosphate 1-dehydrogenase: WS86_05225. Alternatively: beta-D-Glucose 6-phosphate + NAD+ <=> D-Glucono-1,5-lactone 6-phosphate + NADH + H+ (R10907, EC 1.1.1.363). Catalysed by glucose-6-phosphate 1-dehydrogenase: WS86_05225.
Step 2: D-Glucono-1,5-lactone 6-phosphate <=> 6-Phospho-D-gluconate. D-Glucono-1,5-lactone 6-phosphate + H2O <=> 6-Phospho-D-gluconate (R02035, EC 3.1.1.31). Catalysed by 6-phosphogluconolactonase: WS86_05220; 6-phosphogluconolactonase: WS86_13205.
Step 3: 6-Phospho-D-gluconate <=> D-Ribulose 5-phosphate. 6-Phospho-D-gluconate + NADP+ <=> D-Ribulose 5-phosphate + CO2 + NADPH + H+ (R01528, EC 1.1.1.44). Catalysed by 6-phosphogluconate dehydrogenase: WS86_27650. Alternatively: 6-Phospho-D-gluconate + NAD+ <=> D-Ribulose 5-phosphate + CO2 + NADH + H+ (R10221, EC 1.1.1.343). Catalysed by 6-phosphogluconate dehydrogenase: WS86_27650.
Step 4: D-Ribulose 5-phosphate <=> D-Xylulose 5-phosphate (R01529, EC 5.1.3.1). Catalysed by ribulose-phosphate 3-epimerase: WS86_02960.
Step 5: From the product of step 3: D-Ribulose 5-phosphate <=> D-Ribose 5-phosphate. D-Ribose 5-phosphate <=> D-Ribulose 5-phosphate (R01056, EC 5.3.1.6). Catalysed by ribose 5-phosphate isomerase A: WS86_10355; ribose 5-phosphate isomerase B: WS86_20070.
